Transport, extracellular in Morganella morganii (part 1 of 2)
Subsystem of Morganella_morganii_subsp_morganii_KT (opencobra/cobratoolbox), a genome-scale metabolic model of Morganella morganii. It holds 190 reactions and 168 genes.

- H+ [extracellular space] + meso-2,6-Diaminoheptanedioate [extracellular space] <-> H+ [cytosol] + meso-2,6-Diaminoheptanedioate [cytosol]. meso-2,6-Diaminoheptanedioate transport via proton symport, reversible, no gene assigned.
- H+ [extracellular space] + L-dopa [extracellular space] -> H+ [cytosol] + L-dopa [cytosol]. L-Dopa transport in via proton symport, no gene assigned.
- H+ [extracellular space] + 3-methyl-2-oxopentanoate [extracellular space] <-> H+ [cytosol] + 3-methyl-2-oxopentanoate [cytosol]. 3-Methyl-2-oxopentanoate transport via proton symport reversible, no gene assigned.
- H+ [extracellular space] + 4-Aminobenzoate [extracellular space] -> H+ [cytosol] + 4-Aminobenzoate [cytosol]. 4-aminobenzoic acid transport via proton symport, no gene assigned.
- H+ [extracellular space] + 4-hydroxybenzoate [extracellular space] <-> H+ [cytosol] + 4-hydroxybenzoate [cytosol]. 4-Hydroxybenzoate transport via proton symport, no gene assigned.
- H+ [extracellular space] + 5-hydroxy-L-tryptophan [extracellular space] -> H+ [cytosol] + 5-hydroxy-L-tryptophan [cytosol]. L-Dopa transport in via proton symport, no gene assigned.
- H+ [extracellular space] + acetoacetate [extracellular space] <-> H+ [cytosol] + acetoacetate [cytosol]. acetoacetate transport via proton symport, encoded by g.24411.CDS.2020.
- acetaldehyde [extracellular space] <-> acetaldehyde [cytosol]. acetaldehyde reversible transport, no gene assigned.
- N-acetyl-D-glucosamine [extracellular space] + Phosphoenolpyruvate [cytosol] -> N-acetyl-D-glucosamine 6-phosphate(2-) [cytosol] + pyruvate [cytosol]. N-Acetyl-D-glucosamine transport via PEP:Pyr PTS, encoded by g.24411.CDS.730 and g.24411.CDS.3659 and g.24411.CDS.730 and g.24411.CDS.3568.
- acetate [extracellular space] <-> acetate [cytosol]. acetate transporter, no gene assigned.
- H+ [extracellular space] + Adenosine [extracellular space] <-> H+ [cytosol] + Adenosine [cytosol]. adenosine transport CNT3, encoded by g.24411.CDS.2759 or g.24411.CDS.3296.
- H2O [cytosol] + ATP [cytosol] + Adenosylcobalamin [extracellular space] -> H+ [cytosol] + phosphate [cytosol] + ADP [cytosol] + Adenosylcobalamin [cytosol]. Adenosylcobalamin transport via ABC system, encoded by (g.24411.CDS.3343 or g.24411.CDS.2) and g.24411.CDS.1487 and (g.24411.CDS.161 or g.24411.CDS.2024 or g.24411.CDS.3066).
- H+ [extracellular space] + 2-Oxoglutarate [extracellular space] <-> H+ [cytosol] + 2-Oxoglutarate [cytosol]. 2-oxoglutarate reversible transport via symport, encoded by g.24411.CDS.1238.
- H2O [cytosol] + ATP [cytosol] + L-alanyl-L-aspartate [extracellular space] -> H+ [cytosol] + phosphate [cytosol] + ADP [cytosol] + L-alanyl-L-aspartate [cytosol]. L-alanyl-L-aspartate transport via ABC system, encoded by g.24411.CDS.3132 or g.24411.CDS.3331 or g.24411.CDS.3482 or (g.24411.CDS.1513 or g.24411.CDS.3666) or (g.24411.CDS.3075 or g.24411.CDS.3375).
- H2O [cytosol] + ATP [cytosol] + L-alanyl-L-glutamine [extracellular space] -> H+ [cytosol] + phosphate [cytosol] + ADP [cytosol] + L-alanyl-L-glutamine [cytosol]. L-alanyl-L-glutamine transport via ABC system, encoded by g.24411.CDS.3132 or g.24411.CDS.3331 or g.24411.CDS.3482 or (g.24411.CDS.3666 or g.24411.CDS.1513) or (g.24411.CDS.3375 or g.24411.CDS.3075).
- H2O [cytosol] + ATP [cytosol] + L-alanyl-L-glutamate [extracellular space] -> H+ [cytosol] + phosphate [cytosol] + ADP [cytosol] + L-alanyl-L-glutamate [cytosol]. L-alanyl-L-glutamate transport via ABC system, encoded by g.24411.CDS.3132 or g.24411.CDS.3331 or g.24411.CDS.3482 or (g.24411.CDS.3666 or g.24411.CDS.1513) or (g.24411.CDS.3375 or g.24411.CDS.3075).
- H2O [cytosol] + ATP [cytosol] + L-alanylglycine [extracellular space] -> H+ [cytosol] + phosphate [cytosol] + ADP [cytosol] + L-alanylglycine [cytosol]. L-alanylglycine transport via ABC system, encoded by g.24411.CDS.3132 or g.24411.CDS.3331 or g.24411.CDS.3482 or (g.24411.CDS.1513 or g.24411.CDS.3666) or (g.24411.CDS.3375 or g.24411.CDS.3075).
- H2O [cytosol] + ATP [cytosol] + L-alanyl-L-histidine [extracellular space] -> H+ [cytosol] + phosphate [cytosol] + ADP [cytosol] + L-alanyl-L-histidine [cytosol]. L-alanyl-L-histidine transport via ABC system, encoded by g.24411.CDS.3132 or g.24411.CDS.3331 or g.24411.CDS.3482 or (g.24411.CDS.3666 or g.24411.CDS.1513) or (g.24411.CDS.3375 or g.24411.CDS.3075).
- H2O [cytosol] + ATP [cytosol] + L-alanyl-L-leucine [extracellular space] -> H+ [cytosol] + phosphate [cytosol] + ADP [cytosol] + L-alanyl-L-leucine [cytosol]. L-alanyl-L-leucine transport via ABC system, encoded by g.24411.CDS.3132 or g.24411.CDS.3331 or g.24411.CDS.3482 or (g.24411.CDS.3666 or g.24411.CDS.1513) or (g.24411.CDS.3375 or g.24411.CDS.3075).
- H2O [cytosol] + ATP [cytosol] + L-alanyl-L-threonine [extracellular space] -> H+ [cytosol] + phosphate [cytosol] + ADP [cytosol] + L-alanyl-L-threonine [cytosol]. L-alanyl-L-threonine transport via ABC system, encoded by g.24411.CDS.3132 or g.24411.CDS.3331 or g.24411.CDS.3482 or (g.24411.CDS.3666 or g.24411.CDS.1513) or (g.24411.CDS.3375 or g.24411.CDS.3075).
- H+ [extracellular space] + L-alanine [extracellular space] <-> H+ [cytosol] + L-alanine [cytosol]. L-alanine reversible transport via proton symport, no gene assigned.
- H+ [extracellular space] + Allantoin [extracellular space] <-> H+ [cytosol] + Allantoin [cytosol]. Allatoin transport in via proton symport, encoded by g.24411.CDS.3640 or g.24411.CDS.954.
- H+ [extracellular space] + AMP [extracellular space] <-> H+ [cytosol] + AMP [cytosol]. AMP transport in/out via proton symport, no gene assigned.
- Phosphoenolpyruvate [cytosol] + Arbutin [extracellular space] -> pyruvate [cytosol] + Arbutin 6-phosphate [cytosol]. arbutin transport via PEP:Pyr PTS, encoded by unknown genes and g.24411.CDS.3659 and g.24411.CDS.3568 and unknown gene.
- H2O [cytosol] + ATP [cytosol] + L-argininium(1+) [extracellular space] -> H+ [cytosol] + phosphate [cytosol] + ADP [cytosol] + L-argininium(1+) [cytosol]. L-arginine transport via ABC system (EC 3.6.3.21), encoded by g.24411.CDS.913 or g.24411.CDS.718 or g.24411.CDS.849.
- Ornithine [cytosol] + L-argininium(1+) [extracellular space] <-> L-argininium(1+) [cytosol] + Ornithine [extracellular space]. Y+LAT2 Utilized transport, encoded by g.24411.CDS.2650.
- Ornithine [cytosol] + Putrescine [extracellular space] <-> Putrescine [cytosol] + Ornithine [extracellular space]. putrescine/ornithine antiporter, encoded by g.24411.CDS.3286.
- H+ [extracellular space] + L-argininium(1+) [extracellular space] -> H+ [cytosol] + L-argininium(1+) [cytosol]. L arginine transport in via proton symport, no gene assigned.
- H+ [extracellular space] + L-asparagine [extracellular space] <-> H+ [cytosol] + L-asparagine [cytosol]. L-asparagine reversible transport via proton symport, no gene assigned.
- arsenite [extracellular space] <-> arsenite [cytosol]. arsenite transport via diffusion, encoded by g.24411.CDS.2698.
- arsenate [extracellular space] <-> arsenate [cytosol]. Arsenate transport via permease, encoded by g.24411.CDS.2698.
- H2O [cytosol] + ATP [cytosol] + L-aspartate(1-) [extracellular space] -> H+ [cytosol] + phosphate [cytosol] + ADP [cytosol] + L-aspartate(1-) [cytosol]. L-aspartate transport via ABC system (EC 3.6.3.21), encoded by (g.24411.CDS.872 or g.24411.CDS.2077) and g.24411.CDS.787 and g.24411.CDS.639 and g.24411.CDS.100.
- 3 H+ [extracellular space] + L-aspartate(1-) [extracellular space] -> 3 H+ [cytosol] + L-aspartate(1-) [cytosol]. L-asparate transport via proton symport (3 H), encoded by g.24411.CDS.859 and g.24411.CDS.1495.
- H+ [extracellular space] + butyrate [extracellular space] -> H+ [cytosol] + butyrate [cytosol]. Butyrate transport via proton symport, encoded by g.24411.CDS.2020.
- H+ [cytosol] + calcium(2+) [extracellular space] -> H+ [extracellular space] + calcium(2+) [cytosol]. Calcium transport via proton antiport, irreversible, encoded by unknown gene.
- H2O [cytosol] + ATP [cytosol] + Cob(I)alamin [extracellular space] -> H+ [cytosol] + phosphate [cytosol] + ADP [cytosol] + Cob(I)alamin [cytosol]. Cob(1)alamin transport via ABC system (EC 3.6.3.33), encoded by (g.24411.CDS.2 or g.24411.CDS.3343) and (g.24411.CDS.2368 or g.24411.CDS.2243) and g.24411.CDS.1487 and (g.24411.CDS.2024 or g.24411.CDS.3066 or g.24411.CDS.161).
- H2O [cytosol] + ATP [cytosol] + Cob(II)alamin [extracellular space] -> H+ [cytosol] + phosphate [cytosol] + ADP [cytosol] + Cob(II)alamin [cytosol]. Cob(II)alamin transport via ABC system, encoded by (g.24411.CDS.3066 or g.24411.CDS.2024 or g.24411.CDS.161) and g.24411.CDS.1487 and (g.24411.CDS.2 or g.24411.CDS.3343).
- H2O [cytosol] + ATP [cytosol] + Cadmium [cytosol] -> H+ [cytosol] + phosphate [cytosol] + ADP [cytosol] + Cadmium [extracellular space]. cadmium transport out via ABC system (EC 3.6.3.3, 3.6.3.46), encoded by g.24411.CDS.1346 or g.24411.CDS.2225.
- H2O [cytosol] + ATP [cytosol] + L-cysteinylglycine [extracellular space] -> H+ [cytosol] + phosphate [cytosol] + ADP [cytosol] + L-cysteinylglycine [cytosol]. L-cysteinylglycine transport via ABC system, encoded by g.24411.CDS.3132 or g.24411.CDS.3331 or g.24411.CDS.3482 or (g.24411.CDS.3666 or g.24411.CDS.1513) or (g.24411.CDS.3375 or g.24411.CDS.3075).
- H+ [extracellular space] + Choline [extracellular space] <-> H+ [cytosol] + Choline [cytosol]. choline transport via proton symport, reversible, encoded by g.24411.CDS.1613.
- H+ [extracellular space] + Citrate-Mg [extracellular space] -> H+ [cytosol] + Citrate-Mg [cytosol]. citrate-Mg transport in via proton symport, encoded by g.24411.CDS.2933.
- CO2 [extracellular space] <-> CO2 [cytosol]. CO2 transporter via diffusion, encoded by unknown gene.
- H+ [extracellular space] + cytosine [extracellular space] -> H+ [cytosol] + cytosine [cytosol]. cytosine transport in via proton symport, encoded by (g.24411.CDS.976 and unknown gene) or (g.24411.CDS.3640 or g.24411.CDS.954).
- H+ [extracellular space] + L-cysteine [extracellular space] <-> H+ [cytosol] + L-cysteine [cytosol]. L-cysteine reversible transport via proton symport, no gene assigned.
- H+ [extracellular space] + Cytidine [extracellular space] <-> H+ [cytosol] + Cytidine [cytosol]. cytidine transport in via proton symport, reversible, encoded by g.24411.CDS.3296 or g.24411.CDS.2759.
- H+ [extracellular space] + 2-deoxyadenosine [extracellular space] <-> H+ [cytosol] + 2-deoxyadenosine [cytosol]. deoxyadenosine transport in via proton symport reversible, encoded by (g.24411.CDS.3296 or g.24411.CDS.2759) and unknown gene.
- H+ [extracellular space] + D-alanine [extracellular space] <-> H+ [cytosol] + D-alanine [cytosol]. D-alanine transport via proton symport, encoded by g.24411.CDS.1542 or (unknown gene and g.24411.CDS.1542).
- H+ [extracellular space] + Deoxycytidine [extracellular space] <-> H+ [cytosol] + Deoxycytidine [cytosol]. deoxycytidine transport in via proton symport reversible, encoded by g.24411.CDS.3296 or g.24411.CDS.2759.
- H+ [extracellular space] + Deoxyguanosine [extracellular space] -> H+ [cytosol] + Deoxyguanosine [cytosol]. deoxyguanosine transport in via proton symport, encoded by g.24411.CDS.3296 or g.24411.CDS.2759.
- H+ [extracellular space] + Deoxyinosine [extracellular space] -> H+ [cytosol] + Deoxyinosine [cytosol]. deoxyinosine transport in via proton symport, encoded by g.24411.CDS.3296 or g.24411.CDS.2759.
- H+ [cytosol] + dopaminium(1+) [cytosol] -> H+ [extracellular space] + dopaminium(1+) [extracellular space]. Dopamine transport out via proton symport, no gene assigned.
- H2O [cytosol] + ATP [cytosol] + 2-deoxy-D-ribose [extracellular space] -> H+ [cytosol] + phosphate [cytosol] + ADP [cytosol] + 2-deoxy-D-ribose [cytosol]. Deoxyribose transport via ABC system, encoded by (g.24411.CDS.1567 or g.24411.CDS.2639) and g.24411.CDS.1200 and (g.24411.CDS.1771 or g.24411.CDS.2010 or g.24411.CDS.2028) and g.24411.CDS.1744.
- H+ [extracellular space] + D-serine [extracellular space] <-> H+ [cytosol] + D-serine [cytosol]. d_Serine transport via proton symport, encoded by g.24411.CDS.1542.
- H+ [extracellular space] + Deoxyuridine [extracellular space] -> H+ [cytosol] + Deoxyuridine [cytosol]. deoxyuridine transport in via proton symport, encoded by g.24411.CDS.2759 or g.24411.CDS.3296.
- H+ [extracellular space] + (R)-lactate [extracellular space] <-> H+ [cytosol] + (R)-lactate [cytosol]. D-lactate transport via proton symport, no gene assigned.
- H+ [extracellular space] + etha [extracellular space] -> H+ [cytosol] + Ethanolamine [cytosol]. Ethanolamine transport in via proton symport, encoded by g.24411.CDS.1278.
- ethanol [extracellular space] <-> ethanol [cytosol]. ethanol reversible transport, no gene assigned.
- H2O [cytosol] + ATP [cytosol] + Fe2+ [extracellular space] -> H+ [cytosol] + phosphate [cytosol] + ADP [cytosol] + Fe2+ [cytosol]. iron (II) transport via ABC system, encoded by g.24411.CDS.2149.
- H+ + NAD+ + 2 Fe2+ <-> NADH + 2 Fe3+ in the cytosol. Fe2 NAD oxidoreductase, encoded by g.24411.CDS.214.
- H2O [cytosol] + ATP [cytosol] + Fe3+ [extracellular space] -> H+ [cytosol] + phosphate [cytosol] + ADP [cytosol] + Fe3+ [cytosol]. iron (III) transport via ABC system (EC 3.6.3.30), encoded by unknown gene.
- Fe3+ [extracellular space] -> Fe3+ [cytosol]. iron III transport, encoded by g.24411.CDS.3438 and g.24411.CDS.3526.
- H2O [cytosol] + ATP [cytosol] + 2 Citrate [extracellular space] + Fe3+ [extracellular space] -> H+ [cytosol] + phosphate [cytosol] + ADP [cytosol] + 2 Citrate [cytosol] + Fe3+ [cytosol]. iron (III) dicitrate transport via ABC system, encoded by g.24411.CDS.2911.
- H+ [extracellular space] + Formate [extracellular space] <-> H+ [cytosol] + Formate [cytosol]. formate transport in via proton symport, encoded by g.24411.CDS.878.
- Phosphoenolpyruvate [cytosol] + D-Fructose [extracellular space] -> pyruvate [cytosol] + D-Fructose 1-phosphate [cytosol]. D-fructose transport via PEP:Pyr PTS, encoded by g.24411.CDS.3568 and unknown genes and g.24411.CDS.3659.
- H+ [extracellular space] + Fumarate [extracellular space] <-> H+ [cytosol] + Fumarate [cytosol]. fumarate reversible transport via symport, encoded by g.24411.CDS.2075 or g.24411.CDS.568.
- Phosphoenolpyruvate [cytosol] + galactitol [extracellular space] -> pyruvate [cytosol] + Galactitol 1-phosphate [cytosol]. Galactitol transport via PEP:Pyr PTS, encoded by unknown genes and g.24411.CDS.3568 and g.24411.CDS.3659.
- H2O [cytosol] + ATP [cytosol] + D-Galactose [extracellular space] -> H+ [cytosol] + phosphate [cytosol] + ADP [cytosol] + D-Galactose [cytosol]. D-galactose transport via ABC system (EC 3.6.3.17), encoded by g.24411.CDS.2745 and g.24411.CDS.2765 and g.24411.CDS.2891.
- Phosphoenolpyruvate [cytosol] + D-Glucosamine [extracellular space] -> pyruvate [cytosol] + D-Glucosamine 6-phosphate [cytosol]. D-glucosamine transport via PEP:Pyr PTS, encoded by g.24411.CDS.3659 and g.24411.CDS.3568.
- glycolaldehyde [extracellular space] <-> glycolaldehyde [cytosol]. Glycoaldehydye reversible transport, no gene assigned.
- Phosphoenolpyruvate [cytosol] + D-glucose [extracellular space] -> pyruvate [cytosol] + D-Glucose 6-phosphate [cytosol]. D-glucose transport via PEP:Pyr PTS, encoded by (unknown gene and g.24411.CDS.3173 and unknown genes and g.24411.CDS.3568 and g.24411.CDS.3659 and g.24411.CDS.3173 and unknown gene) or ((g.24411.CDS.2416 or g.24411.CDS.684 or g.24411.CDS.2542) and (g.24411.CDS.2542 or g.24411.CDS.684 or g.24411.CDS.2416)).
- H2O [cytosol] + ATP [cytosol] + L-glutamine [extracellular space] -> H+ [cytosol] + phosphate [cytosol] + ADP [cytosol] + L-glutamine [cytosol]. L-glutamine transport via ABC system (EC 3.6.3.21), encoded by g.24411.CDS.1216 and unknown genes.
- H+ [extracellular space] + L-glutamine [extracellular space] <-> H+ [cytosol] + L-glutamine [cytosol]. L-glutamine reversible transport via proton symport, no gene assigned.
- 4-Aminobutanoate [cytosol] + L-glutamate(1-) [extracellular space] <-> L-glutamate(1-) [cytosol] + 4-Aminobutanoate [extracellular space]. 4-aminobutyrate/glutamate antiport, encoded by g.24411.CDS.1989.
- H+ [extracellular space] + L-glutamate(1-) [extracellular space] <-> H+ [cytosol] + L-glutamate(1-) [cytosol]. L-glutamate transport via proton symport, reversible, no gene assigned.
- H2O [cytosol] + ATP [cytosol] + L-glutamate(1-) [extracellular space] -> H+ [cytosol] + phosphate [cytosol] + L-glutamate(1-) [cytosol] + ADP [cytosol]. L-glutamate transport via ABC system (EC 3.6.3.21), encoded by g.24411.CDS.787 and g.24411.CDS.639 and g.24411.CDS.100 and (g.24411.CDS.872 or g.24411.CDS.2077).
- H2O [cytosol] + ATP [cytosol] + Glycyl-L-asparagine [extracellular space] -> H+ [cytosol] + phosphate [cytosol] + ADP [cytosol] + Glycyl-L-asparagine [cytosol]. Glycyl-L-asparagine transport via ABC system, encoded by g.24411.CDS.3132 or g.24411.CDS.3331 or g.24411.CDS.3482 or (g.24411.CDS.3666 or g.24411.CDS.1513) or (g.24411.CDS.3075 or g.24411.CDS.3375).
- H2O [cytosol] + ATP [cytosol] + Glycyl-L-aspartate [extracellular space] -> H+ [cytosol] + phosphate [cytosol] + ADP [cytosol] + Glycyl-L-aspartate [cytosol]. Glycyl-L-aspartate transport via ABC system, encoded by g.24411.CDS.3132 or g.24411.CDS.3331 or g.24411.CDS.3482 or (g.24411.CDS.3666 or g.24411.CDS.1513) or (g.24411.CDS.3375 or g.24411.CDS.3075).
- H2O [cytosol] + ATP [cytosol] + glycine betaine [extracellular space] -> H+ [cytosol] + phosphate [cytosol] + ADP [cytosol] + glycine betaine [cytosol]. Glycine betaine transport via ABC system, encoded by g.24411.CDS.497 or g.24411.CDS.249.
- H+ [extracellular space] + Glycerol 3-phosphate [extracellular space] <-> H+ [cytosol] + Glycerol 3-phosphate [cytosol]. glycerol-3-phosphate transport in via proton symport, encoded by g.24411.CDS.1411.
- H2O [cytosol] + ATP [cytosol] + Gly-Cys [extracellular space] -> H+ [cytosol] + phosphate [cytosol] + ADP [cytosol] + Gly-Cys [cytosol]. Gly-Cys ABC transporter, encoded by g.24411.CDS.3132 or g.24411.CDS.3331 or g.24411.CDS.3482 or (g.24411.CDS.1513 or g.24411.CDS.3666) or (g.24411.CDS.3075 or g.24411.CDS.3375).
- Glycerol [cytosol] <-> Glycerol [extracellular space]. glycerol transport via channel, encoded by g.24411.CDS.1330.
- H2O [cytosol] + ATP [cytosol] + Glycyl-L-glutamine [extracellular space] -> H+ [cytosol] + phosphate [cytosol] + ADP [cytosol] + Glycyl-L-glutamine [cytosol]. Glycyl-L-glutamine transport via ABC system, encoded by g.24411.CDS.3132 or g.24411.CDS.3331 or g.24411.CDS.3482 or (g.24411.CDS.3666 or g.24411.CDS.1513) or (g.24411.CDS.3375 or g.24411.CDS.3075).
- H2O [cytosol] + ATP [cytosol] + Glycyl-L-glutamate [extracellular space] -> H+ [cytosol] + phosphate [cytosol] + ADP [cytosol] + Glycyl-L-glutamate [cytosol]. Glycyl-L-glutamate transport via ABC system, encoded by g.24411.CDS.3132 or g.24411.CDS.3331 or g.24411.CDS.3482 or (g.24411.CDS.3666 or g.24411.CDS.1513) or (g.24411.CDS.3075 or g.24411.CDS.3375).
- H+ [extracellular space] + Glycylleucine [extracellular space] -> H+ [cytosol] + Glycylleucine [cytosol]. transport of Glycylleucine by the apical PEPT1 amino acid transporters across the brush border cells of the enterocytes of the intestine and renal cells, encoded by g.24411.CDS.3132 or g.24411.CDS.3331 or g.24411.CDS.3482 or (g.24411.CDS.1513 or g.24411.CDS.3666) or (g.24411.CDS.3375 or g.24411.CDS.3075).
- H2O [cytosol] + ATP [cytosol] + Glycyl-L-methionine [extracellular space] -> H+ [cytosol] + phosphate [cytosol] + ADP [cytosol] + Glycyl-L-methionine [cytosol]. Glycyl-L-methionine transport via ABC system, encoded by g.24411.CDS.3132 or g.24411.CDS.3331 or g.24411.CDS.3482 or (g.24411.CDS.3666 or g.24411.CDS.1513) or (g.24411.CDS.3375 or g.24411.CDS.3075).
- H2O [cytosol] + ATP [cytosol] + Glycylphenylalanine [extracellular space] -> H+ [cytosol] + phosphate [cytosol] + ADP [cytosol] + Glycylphenylalanine [cytosol]. Glycyl-L-phenylalanine transport via ABC system, encoded by g.24411.CDS.3132 or g.24411.CDS.3331 or g.24411.CDS.3482 or (g.24411.CDS.1513 or g.24411.CDS.3666) or (g.24411.CDS.3375 or g.24411.CDS.3075).
- H2O [cytosol] + ATP [cytosol] + Glycylproline [extracellular space] -> H+ [cytosol] + phosphate [cytosol] + ADP [cytosol] + Glycylproline [cytosol]. Glycyl-L-proline transport via ABC system, encoded by g.24411.CDS.3132 or g.24411.CDS.3331 or g.24411.CDS.3482 or (g.24411.CDS.3666 or g.24411.CDS.1513) or (g.24411.CDS.3375 or g.24411.CDS.3075).
- H2O [cytosol] + ATP [cytosol] + Glycyl-L-tyrosine [extracellular space] -> H+ [cytosol] + phosphate [cytosol] + ADP [cytosol] + Glycyl-L-tyrosine [cytosol]. Glycyl-L-tyrosine transport via ABC system, encoded by g.24411.CDS.3132 or g.24411.CDS.3331 or g.24411.CDS.3482 or (g.24411.CDS.1513 or g.24411.CDS.3666) or (g.24411.CDS.3075 or g.24411.CDS.3375).
- H+ [extracellular space] + Glycine [extracellular space] <-> H+ [cytosol] + Glycine [cytosol]. glycine reversible transport via proton symport, encoded by g.24411.CDS.1542.
- Glycine [extracellular space] + Sodium [extracellular space] <-> Glycine [cytosol] + Sodium [cytosol]. glycine reversible transport via sodium symport, encoded by g.24411.CDS.2533.
- H+ [extracellular space] + Guanine [extracellular space] -> H+ [cytosol] + Guanine [cytosol]. guanine transport in via proton symport, no gene assigned.